One subsystem of Path2Models BMID000000142341, a genome-scale metabolic model of Escherichia coli OR:K5:H- (strain ABU 83972): 3 reactions and 4 genes.
The model assigns no subsystems; reactions are grouped by the KEGG pathway of their KEGG reaction, so a group may be only a fragment of its pathway. Arrows are two-way because the pipeline did not curate directions.

1. L-Valine:2-oxoglutarate aminotransferase, EC 2.6.1.42, 2.6.1.6
   3-methyl-2-oxobutanoate + L-glutamate <=> L-valine zwitterion + 2-oxoglutarate  (intracellular)
   Genes: ECABU_c42520 or ECABU_c26220 or ECABU_c40150 or MetaCyc_GI9N_4137_MONOMER

2. L-Isoleucine:2-oxoglutarate aminotransferase, EC 2.6.1.42, 2.6.1.67
   2-oxoglutarate + L-isoleucine zwitterion <=> (S)-3-methyl-2-oxovalerate + L-glutamate  (intracellular)
   Genes: ECABU_c42520 or MetaCyc_GI9N_4137_MONOMER

3. L-Leucine:2-oxoglutarate aminotransferase, EC 2.6.1.42, 2.6.1.6, 2.6.1.67
   4-methyl-2-oxopentanoate + L-glutamate <=> L-leucine zwitterion + 2-oxoglutarate  (intracellular)
   Genes: ECABU_c42520 or MetaCyc_GI9N_4137_MONOMER

Genes: ECABU_c42520, ECABU_c26220, ECABU_c40150, MetaCyc_GI9N_4137_MONOMER

Subsystem: Glucosinolate biosynthesis